RNA degradation - Synechococcus elongatus UTEX 2973
KEGG pathway syu03018
Organism: Synechococcus elongatus UTEX 2973 (Prokaryotes > Bacteria > Cyanobacteriota > Synechococcus)
Derived from the reference map by orthology, which does not show that the pathway is active here.
Class: Genetic Information Processing > Folding, sorting and degradation

Genes
M744_12345: ribonuclease E [K08300; EC 3.1.26.12]
eno (M744_13630): enolase [K01689; EC 4.2.1.11]
M744_04040: polynucleotide phosphorylase [K00962; EC 2.7.7.8]
M744_06880: acetazolamide resistance protein [K12573; EC 3.1.13.1]
M744_10120: ATP-dependent DNA helicase RecQ [K03654; EC 5.6.2.4]
M744_07230: ribonuclease J [K12574; EC 3.1.-.-]
M744_03280: molecular chaperone DnaK [K04043]
M744_03880: molecular chaperone DnaK [K04043]
M744_06025: molecular chaperone DnaK [K04043]
M744_13370: molecular chaperone GroEL [K04077; EC 5.6.1.7]
groEL (M744_04725): molecular chaperone GroEL [K04077; EC 5.6.1.7]
M744_06795: hypothetical protein [K03666]
M744_08870: polyphosphate kinase [K00937; EC 2.7.4.1]
